Genome-scale model of Yarrowia lipolytica W29 (yhong075-sketch/iyali26_gem): Porphyrin and chlorophyll metabolism
Organism: Yarrowia lipolytica
13 reactions and 14 genes.

1. 5-aminolevulinate synthase, EC 2.3.1.37
   L-glycine + succinyl-CoA → CO2 + CoA + 5-aminolevulinate  (mitochondria)
   Genes: COBRAProtein62
   Rhea 12921, 12922; KEGG R00830; MetaNetX MNXR190650

2. porphobilinogen synthase, EC 4.2.1.24
   2 5-aminolevulinate → 2 H2O + porphobilinogen  (cytoplasm)
   Genes: YALI1_F27686g
   Rhea 24064, 24065; KEGG R00036; MetaNetX MNXR103095

3. hydroxymethylbilane synthase, EC 2.5.1.61
   H2O + 4 porphobilinogen → 4 ammonium + preuroporphyrinogen + 8 H+_p+1  (cytoplasm)
   Genes: COBRAProtein436
   Rhea 13185, 13186; KEGG R00084; MetaNetX MNXR100658

4. coproporphyrinogen oxidase (O2 required), EC 1.3.3.3
   4 H+_p+1 + oxygen + coproporphyrinogen III → 2 H2O + 2 CO2 + protoporphyrinogen  (cytoplasm)
   Genes: YALI1_E35410g
   Rhea 18257, 18258; KEGG R03220; MetaNetX MNXR96880

5. sirohydrochlorin dehydrogenase, EC 1.3.1.76
   NAD + precorrin-2 + 7 H+_p+1 → NADH + sirohydrochlorin  (cytoplasm)
   Genes: COBRAProtein621
   MetaNetX MNXR145913

6. sirohydrochlorin ferrochetalase, EC 4.99.1.4
   sirohydrochlorin + iron_Fe → 3 H+_p+1 + siroheme  (cytoplasm)
   Genes: COBRAProtein621
   MetaNetX MNXR136148

7. uroporphyrinogen-III synthase, EC 4.2.1.75
   preuroporphyrinogen + 8 H+_p+1 → H2O + uroporphyrinogen III  (cytoplasm)
   Genes: YALI1_F13039g
   Rhea 18965, 18966; KEGG R03165; MetaNetX MNXR105139

8. uroporphyrinogen decarboxylase (uroporphyrinogen III), EC 4.1.1.37
   uroporphyrinogen III → 4 H+_p+1 + 4 CO2 + coproporphyrinogen III  (cytoplasm)
   Genes: YALI1_C02391g
   Rhea 19865, 19866; KEGG R03197; MetaNetX MNXR105140

9. uroporphyrinogen methyltransferase, EC 2.1.1.107
   2 S-adenosyl-L-methionine + uroporphyrinogen III → 9 H+_p+1 + 2 S-adenosyl-L-homocysteine + precorrin-2  (cytoplasm)
   Genes: COBRAProtein660
   Rhea 32459, 32460; KEGG R03194; MetaNetX MNXR197787

10. protoporphyrinogen oxidase, EC 1.3.3.4
   3 oxygen + 2 protoporphyrinogen → 6 H2O + 2 protoporphyrin  (mitochondria)
   Genes: YALI1_D30196g
   MetaNetX MNXR137264

11. ferrochelatase, EC 4.99.1.1, 4.98.1.1
   iron_Fe + protoporphyrin → 2 H+_p+1 + ferroheme b  (mitochondria)
   Genes: YALI1_F25924g
   MetaNetX MNXR136400

12. Heme O synthase, EC 2.5.1.-, 2.5.1.141
   H2O + ferroheme b + farnesyl diphosphate + 5 H+_p+1 → diphosphate + heme o  (mitochondria)
   Genes: COBRAProtein413
   MetaNetX MNXR134798

13. heme O monooxygenase, EC 1.18.1.6
   NADH + oxygen + heme o → H2O + NAD + heme a + 2 H+_p+1  (mitochondria)
   Genes: YALI1_B19490g and YALI1_F32002g and YALI1_B03314g
   MetaNetX MNXR145188

Genes: COBRAProtein62, YALI1_E35410g, YALI1_F25924g, YALI1_B19490g, YALI1_F32002g, YALI1_B03314g, COBRAProtein413, COBRAProtein436, YALI1_F27686g, YALI1_D30196g, COBRAProtein621, YALI1_C02391g, COBRAProtein660, YALI1_F13039g